Biosynthesis of secondary metabolites - Rhizobium etli bv. mimosae IE4771 (part 3 of 3)
KEGG pathway rei01110
Organism: Rhizobium etli bv. mimosae IE4771 (Prokaryotes > Bacteria > Alphaproteobacteria > Rhizobium)
Genes are placed on KEGG's reference pathway by orthology. The organism may not use every step.

[Further reactions]
N-Acetyl-L-glutamate 5-semialdehyde <=> N-Acetyl-L-glutamate 5-phosphate. N-Acetyl-L-glutamate 5-semialdehyde + Orthophosphate + NADP+ <=> N-Acetyl-L-glutamate 5-phosphate + NADPH + H+ (R03443, EC 1.2.1.38). Catalysed by N-acetyl-gamma-glutamyl-phosphate reductase: argC (IE4771_CH01615).
L-Ornithine <=> Putrescine. L-Ornithine <=> Putrescine + CO2 (R00670, EC 4.1.1.17). Catalysed by ornithine decarboxylase: IE4771_CH03952.
sn-Glycerol 3-phosphate <=> Glycerone phosphate. sn-Glycerol 3-phosphate + NAD+ <=> Glycerone phosphate + NADH + H+ (R00842, EC 1.1.1.94). Catalysed by glycerol-3-phosphate dehydrogenase (NAD(P)+): gpsA (IE4771_CH04229).
sn-Glycerol 3-phosphate <=> Glycerone phosphate. sn-Glycerol 3-phosphate + NADP+ <=> Glycerone phosphate + NADPH + H+ (R00844, EC 1.1.1.94). Catalysed by glycerol-3-phosphate dehydrogenase (NAD(P)+): gpsA.
sn-Glycerol 3-phosphate <=> Glycerone phosphate. sn-Glycerol 3-phosphate + FAD <=> Glycerone phosphate + FADH2 (R00848, EC 1.1.5.3). Catalysed by glycerol-3-phosphate dehydrogenase: glpD (IE4771_PE00343), IE4771_PE00425.
sn-Glycerol 3-phosphate <=> 1-Acyl-sn-glycerol 3-phosphate. Acyl phosphate + sn-Glycerol 3-phosphate <=> 1-Acyl-sn-glycerol 3-phosphate + Orthophosphate (R12241, EC 2.3.1.275). Catalysed by acyl phosphate:glycerol-3-phosphate acyltransferase: plsY (IE4771_CH01696).
D-Ribulose 5-phosphate <=> D-Xylulose 5-phosphate (R01529, EC 5.1.3.1). Catalysed by ribulose-phosphate 3-epimerase: rpe (IE4771_CH02411).
2-Polyprenyl-6-methoxyphenol <=> 2-Polyprenyl-6-methoxy-1,4-benzoquinone. 2-Polyprenyl-6-methoxyphenol + Oxygen <=> 2-Polyprenyl-6-methoxy-1,4-benzoquinone + H2O (R08773, EC 1.14.13.-). Catalysed by 2-octaprenyl-6-methoxyphenol hydroxylase: IE4771_CH02118, IE4771_CH04310.
2-Polyprenyl-6-methoxy-1,4-benzoquinone <=> 2-Polyprenyl-3-methyl-6-methoxy-1,4-benzoquinone. 2-Polyprenyl-6-methoxy-1,4-benzoquinone + S-Adenosyl-L-methionine <=> 2-Polyprenyl-3-methyl-6-methoxy-1,4-benzoquinone + S-Adenosyl-L-homocysteine (R08774). Catalysed by demethylmenaquinone methyltransferase / 2-methoxy-6-polyprenyl-1,4-benzoquinol methylase: ubiE.
2-Polyprenyl-3-methyl-6-methoxy-1,4-benzoquinone <=> 2-Polyprenyl-3-methyl-5-hydroxy-6-methoxy-1,4-benzoquinone. 2-Polyprenyl-3-methyl-6-methoxy-1,4-benzoquinone + Reduced acceptor + Oxygen <=> 2-Polyprenyl-3-methyl-5-hydroxy-6-methoxy-1,4-benzoquinone + Acceptor + H2O (R08775, EC 1.14.13.-). Catalysed by 3-demethoxyubiquinol 3-hydroxylase: IE4771_CH02488.
D-Fructose 1,6-bisphosphate <=> Glycerone phosphate + D-Glyceraldehyde 3-phosphate (R01068, EC 4.1.2.13). Catalysed by fructose-bisphosphate aldolase, class I: IE4771_CH03796; fructose-bisphosphate aldolase, class II: cbbA (IE4771_PA00087).
D-Glyceraldehyde 3-phosphate <=> Glycerone phosphate (R01015, EC 5.3.1.1). Catalysed by triosephosphate isomerase (TIM): tpiA-1 (IE4771_CH02289).
D-Glyceraldehyde 3-phosphate <=> 3-Phospho-D-glyceroyl phosphate. D-Glyceraldehyde 3-phosphate + Orthophosphate + NAD+ <=> 3-Phospho-D-glyceroyl phosphate + NADH + H+ (R01061, EC 1.2.1.12). Catalysed by glyceraldehyde 3-phosphate dehydrogenase (phosphorylating): gap (IE4771_CH03791).
D-Glyceraldehyde 3-phosphate + D-Fructose 6-phosphate <=> D-Erythrose 4-phosphate + D-Xylulose 5-phosphate. D-Fructose 6-phosphate + D-Glyceraldehyde 3-phosphate <=> D-Erythrose 4-phosphate + D-Xylulose 5-phosphate (R01067, EC 2.2.1.1). Catalysed by transketolase: IE4771_CH02529, IE4771_CH02530, cbbT-1 (IE4771_CH03790), cbbT-2 (IE4771_PA00085), IE4771_PC00327, IE4771_PC00328.
D-Glyceraldehyde 3-phosphate + Sedoheptulose 7-phosphate <=> D-Xylulose 5-phosphate + D-Ribose 5-phosphate. Sedoheptulose 7-phosphate + D-Glyceraldehyde 3-phosphate <=> D-Ribose 5-phosphate + D-Xylulose 5-phosphate (R01641, EC 2.2.1.1). Catalysed by transketolase: IE4771_CH02529, IE4771_CH02530, cbbT-1, cbbT-2, IE4771_PC00327, IE4771_PC00328.
D-Ribose 5-phosphate <=> 5-Phospho-alpha-D-ribose 1-diphosphate. ATP + D-Ribose 5-phosphate <=> AMP + 5-Phospho-alpha-D-ribose 1-diphosphate (R01049, EC 2.7.6.1). Catalysed by ribose-phosphate pyrophosphokinase: prs (IE4771_CH03280).
D-Ribose 5-phosphate <=> D-Ribulose 5-phosphate (R01056, EC 5.3.1.6). Catalysed by ribose 5-phosphate isomerase A: rpiA (IE4771_CH02507).
D-Glyceraldehyde 3-phosphate + Sedoheptulose 7-phosphate <=> D-Erythrose 4-phosphate + D-Fructose 6-phosphate. Sedoheptulose 7-phosphate + D-Glyceraldehyde 3-phosphate <=> D-Erythrose 4-phosphate + D-Fructose 6-phosphate (R08575, EC 2.2.1.2). Catalysed by transaldolase: tal (IE4771_CH03995).
D-Fructose 6-phosphate <=> D-Fructose 1,6-bisphosphate. D-Fructose 1,6-bisphosphate + H2O <=> D-Fructose 6-phosphate + Orthophosphate (R00762, EC 3.1.3.11). Catalysed by fructose-1,6-bisphosphatase I: fbp (IE4771_PA00086).
D-Fructose 6-phosphate <=> D-Fructose 1,6-bisphosphate. Diphosphate + D-Fructose 6-phosphate <=> Orthophosphate + D-Fructose 1,6-bisphosphate (R00764, EC 2.7.1.90). Catalysed by diphosphate-dependent phosphofructokinase: IE4771_CH03126.
2-Oxoadipate <=> Glutaryl-CoA. 2-Oxoadipate + CoA + NAD+ <=> Glutaryl-CoA + CO2 + NADH + H+ (R01933, EC 1.2.1.-). Catalysed by dihydrolipoyl dehydrogenase: lpdA, IE4771_CH04207, lpdV; 2-oxoglutarate dehydrogenase E2 component (dihydrolipoamide succinyltransferase): sucB.
Glutaryl-CoA <=> Crotonoyl-CoA. Glutaryl-CoA + Electron-transferring flavoprotein <=> Crotonoyl-CoA + Reduced electron-transferring flavoprotein + CO2 (R02488, EC 1.3.8.6). Catalysed by glutaryl-CoA dehydrogenase: gcdH-1 (IE4771_CH02337), gcdH-2 (IE4771_PC00219).
Deacetylcephalosporin C <=> Cephalosporin C. Cephalosporin C + H2O <=> Deacetylcephalosporin C + Acetate (R03062, EC 3.1.1.41). Catalysed by cephalosporin-C deacetylase: IE4771_CH02672.
Indole <=> L-Tryptophan. L-Serine + Indole <=> L-Tryptophan + H2O (R00674, EC 4.2.1.20). Catalysed by tryptophan synthase alpha chain: trpA; tryptophan synthase beta chain: trpB.
L-Arginine <=> Urea + L-Ornithine. L-Arginine + H2O <=> L-Ornithine + Urea (R00551, EC 3.5.3.1). Catalysed by arginase: arcB (IE4771_CH04174).
Urea <=> Urea-1-carboxylate. ATP + Urea + HCO3- <=> ADP + Orthophosphate + Urea-1-carboxylate (R00774, EC 6.3.4.6). Catalysed by urea/guanidine carboxylase: IE4771_CH03726.
Urea-1-carboxylate <=> CO2. Urea-1-carboxylate + H2O <=> 2 CO2 + 2 Ammonia (R00005, EC 3.5.1.54). Catalysed by allophanate hydrolase: IE4771_CH03727.
Agmatine <=> Putrescine. Agmatine + H2O <=> Putrescine + Urea (R01157, EC 3.5.3.11). Catalysed by agmatinase: speB-1 (IE4771_CH01616).
Propanoyl-CoA <=> (S)-Methylmalonyl-CoA. ATP + Propanoyl-CoA + HCO3- <=> ADP + Orthophosphate + (S)-Methylmalonyl-CoA (R01859, EC 6.4.1.3). Catalysed by propionyl-CoA carboxylase alpha subunit: pccA (IE4771_CH02366); propionyl-CoA carboxylase beta subunit: pccB (IE4771_CH02372).
Prephenate <=> 3-(4-Hydroxyphenyl)pyruvate. Prephenate + NAD+ <=> 3-(4-Hydroxyphenyl)pyruvate + CO2 + NADH + H+ (R01728, EC 1.3.1.12). Catalysed by cyclohexadieny/prephenate dehydrogenase: tyrC.
Isocitrate <=> Oxalosuccinate. Isocitrate + NADP+ <=> Oxalosuccinate + NADPH + H+ (R01899, EC 1.1.1.42). Catalysed by isocitrate dehydrogenase: icd (IE4771_CH02448).
Oxalosuccinate <=> 2-Oxoglutarate. Oxalosuccinate <=> 2-Oxoglutarate + CO2 (R00268, EC 1.1.1.42). Catalysed by isocitrate dehydrogenase: icd.
(S)-Malate <=> Fumarate. (S)-Malate <=> Fumarate + H2O (R01082, EC 4.2.1.2). Catalysed by fumarate hydratase, class I: fumA (IE4771_CH02514); fumarate hydratase, class II: fumC (IE4771_CH02511).
D-Glucose 1-phosphate <=> alpha-D-Glucose 6-phosphate (R00959, EC 5.4.2.2). Catalysed by phosphoglucomutase: pgm (IE4771_CH03914).
alpha-D-Glucose 6-phosphate <=> beta-D-Glucose 6-phosphate (R02739, EC 5.3.1.9). Catalysed by glucose-6-phosphate isomerase: pgi (IE4771_CH00520).
beta-D-Glucose 6-phosphate <=> D-Glucono-1,5-lactone 6-phosphate. beta-D-Glucose 6-phosphate + NADP+ <=> D-Glucono-1,5-lactone 6-phosphate + NADPH + H+ (R02736, EC 1.1.1.363, 1.1.1.49). Catalysed by glucose-6-phosphate 1-dehydrogenase: zwf-1 (IE4771_CH00758), zwf-2 (IE4771_CH01256).
D-Glucono-1,5-lactone 6-phosphate <=> 6-Phospho-D-gluconate. D-Glucono-1,5-lactone 6-phosphate + H2O <=> 6-Phospho-D-gluconate (R02035, EC 3.1.1.31). Catalysed by 6-phosphogluconolactonase: pgl (IE4771_CH00757).
6-Phospho-D-gluconate <=> D-Ribulose 5-phosphate. 6-Phospho-D-gluconate + NADP+ <=> D-Ribulose 5-phosphate + CO2 + NADPH + H+ (R01528, EC 1.1.1.44). Catalysed by 6-phosphogluconate dehydrogenase: gnd (IE4771_CH02604), IE4771_CH03782.
6-Phospho-D-gluconate <=> D-Ribulose 5-phosphate. 6-Phospho-D-gluconate + NAD+ <=> D-Ribulose 5-phosphate + CO2 + NADH + H+ (R10221, EC 1.1.1.343). Catalysed by 6-phosphogluconate dehydrogenase: gnd, IE4771_CH03782.
beta-D-Glucose 6-phosphate <=> D-Glucono-1,5-lactone 6-phosphate. beta-D-Glucose 6-phosphate + NAD+ <=> D-Glucono-1,5-lactone 6-phosphate + NADH + H+ (R10907, EC 1.1.1.363). Catalysed by glucose-6-phosphate 1-dehydrogenase: zwf-1, zwf-2.
alpha-D-Glucose 6-phosphate <=> beta-D-Fructose 6-phosphate (R02740, EC 5.3.1.9). Catalysed by glucose-6-phosphate isomerase: pgi.
alpha-D-Glucose 6-phosphate <=> D-Fructose 6-phosphate (R13199, EC 5.3.1.9). Catalysed by glucose-6-phosphate isomerase: pgi.
D-Glucose 1-phosphate <=> D-Glucose 6-phosphate (R08639, EC 5.4.2.2). Catalysed by phosphoglucomutase: pgm.
D-Glucose 6-phosphate <=> D-Glucose. ATP + D-Glucose <=> ADP + D-Glucose 6-phosphate (R00299, EC 2.7.1.2). Catalysed by glucokinase: glk (IE4771_CH00192); glucokinase: IE4771_CH02330.
D-Glucono-1,5-lactone <=> D-Gluconic acid. D-Glucono-1,5-lactone + H2O <=> D-Gluconic acid (R01519, EC 3.1.1.17). Catalysed by gluconolactonase: IE4771_CH04032, IE4771_PE00556, IE4771_PE00592.
D-Gluconic acid <=> 6-Phospho-D-gluconate. ATP + D-Gluconic acid <=> ADP + 6-Phospho-D-gluconate (R01737, EC 2.7.1.12). Catalysed by gluconokinase: idnK-1 (IE4771_CH00793), idnK-2 (IE4771_PE00597).
D-Glucose <=> D-Glucono-1,5-lactone. D-Glucose + Ubiquinone <=> D-Glucono-1,5-lactone + Ubiquinol (R06620, EC 1.1.5.2). Catalysed by quinoprotein glucose dehydrogenase: gcd (IE4771_CH01292).
D-Glucose 6-phosphate <=> D-Fructose 6-phosphate (R00771, EC 5.3.1.9). Catalysed by glucose-6-phosphate isomerase: pgi.
D-Glucose 6-phosphate <=> 1D-myo-Inositol 3-phosphate (R07324, EC 5.5.1.4). Catalysed by myo-inositol-1-phosphate synthase: IE4771_CH02901.
1D-myo-Inositol 3-phosphate <=> myo-Inositol. 1D-myo-Inositol 3-phosphate + H2O <=> myo-Inositol + Orthophosphate (R01187, EC 3.1.3.25). Catalysed by myo-inositol-1(or 4)-monophosphatase: IE4771_CH00879, suhB-1 (IE4771_CH03812), IE4771_PE00208, suhB-2 (IE4771_PE00481), IE4771_PE00496.
myo-Inositol <=> 2,4,6/3,5-Pentahydroxycyclohexanone. myo-Inositol + NAD+ <=> 2,4,6/3,5-Pentahydroxycyclohexanone + NADH + H+ (R01183, EC 1.1.1.18). Catalysed by myo-inositol 2-dehydrogenase / D-chiro-inositol 1-dehydrogenase: idhA-1 (IE4771_CH03436), idhA-2 (IE4771_PD00541), iolG (IE4771_PE00638).
Starch <=> D-Glucose 1-phosphate. Starch + Orthophosphate <=> Amylose + D-Glucose 1-phosphate (R02111, EC 2.4.1.1). Catalysed by glycogen phosphorylase: glgP (IE4771_CH03910); 4-alpha-glucanotransferase: IE4771_PD00263.
Starch <=> Maltose + Dextrin. Starch <=> Dextrin + Maltose (R02112, EC 3.2.1.1). Catalysed by maltose alpha-D-glucosyltransferase / alpha-amylase: treS-1 (IE4771_CH02401), treS-2 (IE4771_CH03554), IE4771_PD00282.
Maltodextrin <=> Maltose. Maltodextrin + H2O <=> Maltose (R11262, EC 3.2.1.1). Catalysed by maltose alpha-D-glucosyltransferase / alpha-amylase: treS-1, treS-2, IE4771_PD00282.
L-Homoserine <=> O-Succinyl-L-homoserine. Succinyl-CoA + L-Homoserine <=> CoA + O-Succinyl-L-homoserine (R01777, EC 2.3.1.46). Catalysed by homoserine O-succinyltransferase/O-acetyltransferase: metA (IE4771_CH04369).
Succinate <=> Succinyl-CoA. ATP + Succinate + CoA <=> ADP + Orthophosphate + Succinyl-CoA (R00405, EC 6.2.1.5). Catalysed by succinyl-CoA synthetase alpha subunit: sucD (IE4771_CH04215); succinyl-CoA synthetase beta subunit: sucC (IE4771_CH04216).
Succinate <=> Fumarate. Quinone + Succinate <=> Hydroquinone + Fumarate (R02164, EC 1.3.5.1). Catalysed by succinate dehydrogenase flavoprotein subunit: sdhA (IE4771_CH04222); succinate dehydrogenase iron-sulfur subunit: sdhB (IE4771_CH04221); succinate dehydrogenase cytochrome b subunit: sdhC (IE4771_CH04224); succinate dehydrogenase membrane anchor subunit: sdhD (IE4771_CH04223).
L-Threonine <=> Glycine. L-Threonine <=> Glycine + Acetaldehyde (R00751, EC 4.1.2.48). Catalysed by threonine aldolase: ltaE-1 (IE4771_CH03880), ltaE-2 (IE4771_PD00592).
L-Threonine <=> 2-Oxobutanoate. L-Threonine <=> 2-Oxobutanoate + Ammonia (R00996, EC 4.3.1.19). Catalysed by threonine dehydratase: ilvA, IE4771_CH03847, eutB, IE4771_PD00599; L-serine/L-threonine ammonia-lyase: IE4771_CH04429.
Penicillin <=> Penicilloic acid. Penicillin + H2O <=> Penicilloic acid (R06363, EC 3.5.2.6). Catalysed by beta-lactamase class A: blaP (IE4771_CH01291).
Fe-coproporphyrin III <=> Coproporphyrin III. Fe-coproporphyrin III + 2 H+ <=> Coproporphyrin III + Fe2+ (R11329, EC 4.99.1.9). Catalysed by protoporphyrin/coproporphyrin ferrochelatase: hemH.
Aminofructose 6-phosphate <=> Iminoerythrose 4-phosphate. Aminofructose 6-phosphate + D-Ribose 5-phosphate <=> Iminoerythrose 4-phosphate + Sedoheptulose 7-phosphate (R06590, EC 2.2.1.1). Catalysed by transketolase: IE4771_CH02529, IE4771_CH02530, cbbT-1, cbbT-2, IE4771_PC00327, IE4771_PC00328.
AMP <=> ADP. ATP + AMP <=> 2 ADP (R00127, EC 2.7.4.3). Catalysed by adenylate kinase: adk-1 (IE4771_CH01761), adk-2 (IE4771_PA00067), IE4771_PB00022.
IMP <=> 1-(5'-Phosphoribosyl)-5-formamido-4-imidazolecarboxamide. IMP + H2O <=> 1-(5'-Phosphoribosyl)-5-formamido-4-imidazolecarboxamide (R01127, EC 3.5.4.10). Catalysed by phosphoribosylaminoimidazolecarboxamide formyltransferase / IMP cyclohydrolase: purH (IE4771_CH04442).
IMP <=> Xanthosine 5'-phosphate. IMP + NAD+ + H2O <=> Xanthosine 5'-phosphate + NADH + H+ (R01130, EC 1.1.1.205). Catalysed by IMP dehydrogenase: guaB (IE4771_CH00829).
Xanthosine 5'-phosphate <=> Xanthine. Xanthosine 5'-phosphate + Diphosphate <=> Xanthine + 5-Phospho-alpha-D-ribose 1-diphosphate (R02142, EC 2.4.2.22, 2.4.2.8). Catalysed by hypoxanthine phosphoribosyltransferase: hpt (IE4771_CH04116); xanthine phosphoribosyltransferase: gpt (IE4771_CH01837).
Xanthosine 5'-phosphate <=> Xanthosine. Xanthosine 5'-phosphate + H2O <=> Xanthosine + Orthophosphate (R02719, EC 3.1.3.5). Catalysed by 5'/3'-nucleotidase: surE (IE4771_CH01911); 5'-nucleotidase / UDP-sugar diphosphatase: IE4771_CH03869.
Xanthosine <=> Xanthine. Xanthosine + Orthophosphate <=> Xanthine + alpha-D-Ribose 1-phosphate (R02297, EC 2.4.2.1). Catalysed by purine-nucleoside phosphorylase: deoD (IE4771_CH00216).
Sulfate <=> Adenylyl sulfate. ATP + Sulfate <=> Diphosphate + Adenylyl sulfate (R00529, EC 2.7.7.4). Catalysed by bifunctional enzyme CysN/CysC: nodQ (IE4771_PB00173); sulfate adenylyltransferase subunit 1: cysN (IE4771_CH01193); sulfate adenylyltransferase subunit 2: cysD (IE4771_CH01194), nodP (IE4771_PB00172).
N-Acetylornithine <=> L-Ornithine. N-Acetylornithine + H2O <=> Acetate + L-Ornithine (R00669, EC 3.5.1.16). Catalysed by acetylornithine deacetylase: argE (IE4771_PD00347).
Ethanol <=> Acetaldehyde. Ethanol + NADP+ <=> Acetaldehyde + NADPH + H+ (R00746, EC 1.1.1.2). Catalysed by alcohol dehydrogenase (NADP+): adhC (IE4771_CH02922).
Ethanol <=> Acetaldehyde. Ethanol + NAD+ <=> Acetaldehyde + NADH + H+ (R00754, EC 1.1.1.1). Catalysed by alcohol dehydrogenase: IE4771_CH01262, adhA (IE4771_CH02086); S-(hydroxymethyl)glutathione dehydrogenase / alcohol dehydrogenase: adhI-1 (IE4771_CH02367), adhI-2 (IE4771_PD00412).
5-Phosphoribosylamine <=> 5-Phospho-alpha-D-ribose 1-diphosphate. 5-Phosphoribosylamine + Diphosphate + L-Glutamate <=> L-Glutamine + 5-Phospho-alpha-D-ribose 1-diphosphate + H2O (R01072, EC 2.4.2.14). Catalysed by amidophosphoribosyltransferase: purF (IE4771_CH01490).
L-Leucine <=> 4-Methyl-2-oxopentanoate. L-Leucine + 2-Oxoglutarate <=> 4-Methyl-2-oxopentanoate + L-Glutamate (R01090, EC 2.6.1.42). Catalysed by branched-chain amino acid aminotransferase: IE4771_CH01263, ilvE.
Butanoyl-CoA <=> Crotonoyl-CoA. Butanoyl-CoA + FAD <=> FADH2 + Crotonoyl-CoA (R01175, EC 1.3.8.1, 1.3.8.7). Catalysed by butyryl-CoA dehydrogenase: IE4771_PE00069; acyl-CoA dehydrogenase: IE4771_CH04379, IE4771_PE00577.
alpha-D-Glucose <=> beta-D-Glucose (R01602, EC 5.1.3.3). Catalysed by aldose 1-epimerase: IE4771_CH04020, galM (IE4771_CH04370).
beta-D-Glucose <=> beta-D-Glucose 6-phosphate. ATP + beta-D-Glucose <=> ADP + beta-D-Glucose 6-phosphate (R01600, EC 2.7.1.2). Catalysed by glucokinase: glk; glucokinase: IE4771_CH02330.
Apo-[acyl-carrier protein] <=> Acyl-carrier protein. CoA + Apo-[acyl-carrier protein] <=> Adenosine 3',5'-bisphosphate + Acyl-carrier protein (R01625, EC 2.7.8.7). Catalysed by holo-[acyl-carrier protein] synthase: acpS (IE4771_CH01447).
alpha-D-Glucose <=> alpha-D-Glucose 6-phosphate. ATP + alpha-D-Glucose <=> ADP + alpha-D-Glucose 6-phosphate (R01786, EC 2.7.1.2). Catalysed by glucokinase: glk; glucokinase: IE4771_CH02330.
(S)-3-Hydroxybutanoyl-CoA <=> Acetoacetyl-CoA. (S)-3-Hydroxybutanoyl-CoA + NAD+ <=> Acetoacetyl-CoA + NADH + H+ (R01975, EC 1.1.1.35). Catalysed by 3-hydroxyacyl-CoA dehydrogenase / enoyl-CoA hydratase / 3-hydroxybutyryl-CoA epimerase: fadJ (IE4771_CH00626).
N-Acetylornithine <=> N-Acetyl-L-glutamate 5-semialdehyde. N-Acetylornithine + 2-Oxoglutarate <=> N-Acetyl-L-glutamate 5-semialdehyde + L-Glutamate (R02283, EC 2.6.1.11). Catalysed by acetylornithine/N-succinyldiaminopimelate aminotransferase: argD (IE4771_CH00584).
Prunasin <=> Mandelonitrile. Prunasin + H2O <=> Mandelonitrile + D-Glucose (R02558, EC 3.2.1.21). Catalysed by beta-glucosidase: bglS-1, bglS-2; beta-glucosidase: IE4771_CH03966.
(R,R)-Butane-2,3-diol <=> (R)-Acetoin. (R,R)-Butane-2,3-diol + NAD+ <=> (R)-Acetoin + NADH + H+ (R02946, EC 1.1.1.4). Catalysed by meso-butanediol dehydrogenase / (S,S)-butanediol dehydrogenase / diacetyl reductase: IE4771_CH02535.
Prunasin <=> Amygdalin. Prunasin + D-Glucose <=> Amygdalin + H2O (R02985, EC 3.2.1.21). Catalysed by beta-glucosidase: bglS-1, bglS-2; beta-glucosidase: IE4771_CH03966.
(S)-3-Hydroxybutanoyl-CoA <=> Crotonoyl-CoA. (S)-3-Hydroxybutanoyl-CoA <=> Crotonoyl-CoA + H2O (R03026, EC 4.2.1.150, 4.2.1.17). Catalysed by enoyl-CoA hydratase: fadB (IE4771_CH00393); short-chain-enoyl-CoA hydratase: IE4771_CH01788; 3-hydroxyacyl-CoA dehydrogenase / enoyl-CoA hydratase / 3-hydroxybutyryl-CoA epimerase: fadJ.
(S)-2-Methylbutanoyl-CoA <=> 2-Methylbut-2-enoyl-CoA. (S)-2-Methylbutanoyl-CoA + Acceptor <=> 2-Methylbut-2-enoyl-CoA + Reduced acceptor (R03172, EC 1.3.8.1, 1.3.8.7). Catalysed by butyryl-CoA dehydrogenase: IE4771_PE00069; acyl-CoA dehydrogenase: IE4771_CH04379, IE4771_PE00577.
Links (S)-2-Methylbutanoyl-CoA and CoA. (S)-2-Methylbutanoyl-CoA + Enzyme N6-(dihydrolipoyl)lysine <=> CoA + [Dihydrolipoyllysine-residue (2-methylpropanoyl)transferase] S-(2-methylbutanoyl)dihydrolipoyllysine (R03174, EC 2.3.1.168). Catalysed by 2-oxoisovalerate dehydrogenase E2 component (dihydrolipoyl transacylase): bkdB (IE4771_PE00072).
(S,S)-Butane-2,3-diol <=> (S)-Acetoin. (S,S)-Butane-2,3-diol + NAD+ <=> (S)-Acetoin + NADH + H+ (R03707, EC 1.1.1.76). Catalysed by meso-butanediol dehydrogenase / (S,S)-butanediol dehydrogenase / diacetyl reductase: IE4771_CH02535; meso-butanediol dehydrogenase / (S,S)-butanediol dehydrogenase / diacetyl reductase: IE4771_PA00160.
5-Phosphoribosylamine <=> 5'-Phosphoribosylglycinamide. ATP + 5-Phosphoribosylamine + Glycine <=> ADP + Orthophosphate + 5'-Phosphoribosylglycinamide (R04144, EC 6.3.4.13). Catalysed by phosphoribosylamine---glycine ligase: purD (IE4771_CH00927).
5'-Phosphoribosylglycinamide <=> 5'-Phosphoribosyl-N-formylglycinamide. 10-Formyltetrahydrofolate + 5'-Phosphoribosylglycinamide <=> Tetrahydrofolate + 5'-Phosphoribosyl-N-formylglycinamide (R04325, EC 2.1.2.2). Catalysed by phosphoribosylglycinamide formyltransferase 1: purN (IE4771_CH01540).
5'-Phosphoribosyl-N-formylglycinamide <=> 2-(Formamido)-N1-(5'-phosphoribosyl)acetamidine. ATP + 5'-Phosphoribosyl-N-formylglycinamide + L-Glutamine + H2O <=> ADP + Orthophosphate + 2-(Formamido)-N1-(5'-phosphoribosyl)acetamidine + L-Glutamate (R04463, EC 6.3.5.3). Catalysed by phosphoribosylformylglycinamidine synthase subunit PurS: purS (IE4771_CH02420); phosphoribosylformylglycinamidine synthase subunit PurQ / glutaminase: purQ; phosphoribosylformylglycinamidine synthase subunit PurL: purL (IE4771_CH02427).
2-(Formamido)-N1-(5'-phosphoribosyl)acetamidine <=> Aminoimidazole ribotide. ATP + 2-(Formamido)-N1-(5'-phosphoribosyl)acetamidine <=> ADP + Orthophosphate + Aminoimidazole ribotide (R04208, EC 6.3.3.1). Catalysed by phosphoribosylformylglycinamidine cyclo-ligase: purM (IE4771_CH01541).
Aminoimidazole ribotide <=> 5-Carboxyamino-1-(5-phospho-D-ribosyl)imidazole. ATP + Aminoimidazole ribotide + HCO3- <=> ADP + Orthophosphate + 5-Carboxyamino-1-(5-phospho-D-ribosyl)imidazole (R07404, EC 6.3.4.18). Catalysed by 5-(carboxyamino)imidazole ribonucleotide synthase: purK (IE4771_CH03842).
5-Carboxyamino-1-(5-phospho-D-ribosyl)imidazole <=> 1-(5-Phospho-D-ribosyl)-5-amino-4-imidazolecarboxylate (R07405, EC 5.4.99.18). Catalysed by 5-(carboxyamino)imidazole ribonucleotide mutase: purE (IE4771_CH03841).
1-(5-Phospho-D-ribosyl)-5-amino-4-imidazolecarboxylate <=> 1-(5'-Phosphoribosyl)-5-amino-4-(N-succinocarboxamide)-imidazole. ATP + 1-(5-Phospho-D-ribosyl)-5-amino-4-imidazolecarboxylate + L-Aspartate <=> ADP + Orthophosphate + 1-(5'-Phosphoribosyl)-5-amino-4-(N-succinocarboxamide)-imidazole (R04591, EC 6.3.2.6). Catalysed by phosphoribosylaminoimidazole-succinocarboxamide synthase: purC-1 (IE4771_CH02419), purC-2 (IE4771_CH03683).
1-(5'-Phosphoribosyl)-5-amino-4-(N-succinocarboxamide)-imidazole <=> 1-(5'-Phosphoribosyl)-5-amino-4-imidazolecarboxamide. 1-(5'-Phosphoribosyl)-5-amino-4-(N-succinocarboxamide)-imidazole <=> Fumarate + 1-(5'-Phosphoribosyl)-5-amino-4-imidazolecarboxamide (R04559, EC 4.3.2.2). Catalysed by adenylosuccinate lyase: purB (IE4771_CH02414).
1-(5'-Phosphoribosyl)-5-amino-4-imidazolecarboxamide <=> 1-(5'-Phosphoribosyl)-5-formamido-4-imidazolecarboxamide. 10-Formyltetrahydrofolate + 1-(5'-Phosphoribosyl)-5-amino-4-imidazolecarboxamide <=> Tetrahydrofolate + 1-(5'-Phosphoribosyl)-5-formamido-4-imidazolecarboxamide (R04560, EC 2.1.2.3). Catalysed by phosphoribosylaminoimidazolecarboxamide formyltransferase / IMP cyclohydrolase: purH.
(2S,3S)-3-Hydroxy-2-methylbutanoyl-CoA <=> 2-Methylacetoacetyl-CoA. (2S,3S)-3-Hydroxy-2-methylbutanoyl-CoA + NAD+ <=> 2-Methylacetoacetyl-CoA + NADH + H+ (R04203, EC 1.1.1.35). Catalysed by 3-hydroxyacyl-CoA dehydrogenase / enoyl-CoA hydratase / 3-hydroxybutyryl-CoA epimerase: fadJ.
(2S,3S)-3-Hydroxy-2-methylbutanoyl-CoA <=> 2-Methylbut-2-enoyl-CoA. (2S,3S)-3-Hydroxy-2-methylbutanoyl-CoA <=> 2-Methylbut-2-enoyl-CoA + H2O (R04204, EC 4.2.1.17). Catalysed by enoyl-CoA hydratase: fadB; 3-hydroxyacyl-CoA dehydrogenase / enoyl-CoA hydratase / 3-hydroxybutyryl-CoA epimerase: fadJ.
2-Octaprenyl-6-methoxy-1,4-benzoquinone <=> 2-Octaprenyl-3-methyl-6-methoxy-1,4-benzoquinone. 2-Octaprenyl-6-methoxy-1,4-benzoquinone + S-Adenosyl-L-methionine <=> 2-Octaprenyl-3-methyl-6-methoxy-1,4-benzoquinone + S-Adenosyl-L-homocysteine (R04990). Catalysed by demethylmenaquinone methyltransferase / 2-methoxy-6-polyprenyl-1,4-benzoquinol methylase: ubiE.
2-Octaprenyl-3-methyl-5-hydroxy-6-methoxy-1,4-benzoquinone <=> Ubiquinone-8. 2-Octaprenyl-3-methyl-5-hydroxy-6-methoxy-1,4-benzoquinone + S-Adenosyl-L-methionine <=> Ubiquinone-8 + S-Adenosyl-L-homocysteine (R05614, EC 2.1.1.64). Catalysed by 2-polyprenyl-6-hydroxyphenyl methylase / 3-demethylubiquinone-9 3-methyltransferase: ubiG.
dTDP-6-deoxy-beta-L-talose <=> dTDP-L-rhamnose (R10279, EC 5.1.3.25). Catalysed by dTDP-L-rhamnose 4-epimerase: IE4771_PE00380.
meso-2,3-Butanediol <=> (R)-Acetoin. meso-2,3-Butanediol + NAD+ <=> (R)-Acetoin + NADH + H+ (R10505, EC 1.1.1.-). Catalysed by meso-butanediol dehydrogenase / (S,S)-butanediol dehydrogenase / diacetyl reductase: IE4771_CH02535; meso-butanediol dehydrogenase / (S,S)-butanediol dehydrogenase / diacetyl reductase: IE4771_PA00160.
UDP-glucose <=> D-Glucose 1-phosphate. UTP + D-Glucose 1-phosphate <=> Diphosphate + UDP-glucose (R00289, EC 2.7.7.9). Catalysed by UTP--glucose-1-phosphate uridylyltransferase: exoN (IE4771_CH03875).
D-Fructose <=> D-Fructose 6-phosphate. ATP + D-Fructose <=> ADP + D-Fructose 6-phosphate (R00760, EC 2.7.1.4). Catalysed by fructokinase: frk (IE4771_CH00518).
Sucrose <=> D-Fructose. Sucrose + H2O <=> D-Fructose + D-Glucose (R00801, EC 3.2.1.20, 3.2.1.26). Catalysed by alpha-glucosidase: aglA (IE4771_CH00753), IE4771_CH03356; beta-fructofuranosidase: IE4771_PD00040, IE4771_PE00543.
UDP-glucose <=> alpha,alpha'-Trehalose 6-phosphate. UDP-glucose + alpha-D-Glucose 6-phosphate <=> UDP + alpha,alpha'-Trehalose 6-phosphate (R02737, EC 2.4.1.15). Catalysed by trehalose 6-phosphate synthase: otsA (IE4771_CH00519).
alpha,alpha'-Trehalose 6-phosphate <=> alpha,alpha-Trehalose. alpha,alpha'-Trehalose 6-phosphate + H2O <=> alpha,alpha-Trehalose + Orthophosphate (R02778, EC 3.1.3.12). Catalysed by trehalose 6-phosphate phosphatase: otsB (IE4771_PE00698).
Links UDP-glucose and UDP-6-sulfoquinovose. UDP-glucose + Sulfite <=> UDP-6-sulfoquinovose + H2O (R05775, EC 3.13.1.1). Catalysed by UDP-sulfoquinovose synthase: IE4771_CH03758.
(S)-3-Methyl-2-oxopentanoic acid + Enzyme N6-(lipoyl)lysine <=> [Dihydrolipoyllysine-residue (2-methylpropanoyl)transferase] S-(2-methylbutanoyl)dihydrolipoyllysine + CO2 (R04225, EC 1.2.4.4). Catalysed by 2-oxoisovalerate dehydrogenase E1 component subunit alpha: bkdA1 (IE4771_PE00070); 2-oxoisovalerate dehydrogenase E1 component subunit beta: bkdA2 (IE4771_PE00071).
Prephytoene diphosphate <=> all-trans-Phytoene + Diphosphate (R07270, EC 2.5.1.32). Catalysed by 15-cis-phytoene synthase: IE4771_CH01918.
Enzyme N6-(dihydrolipoyl)lysine + NAD+ <=> Enzyme N6-(lipoyl)lysine + NADH + H+ (R07618, EC 1.8.1.4). Catalysed by dihydrolipoyl dehydrogenase: lpdA, IE4771_CH04207, lpdV.

[Other genes on the map]
hss (IE4771_CH03866): homospermidine synthase [K00808; EC 2.5.1.44]
ppdK (IE4771_CH01055): pyruvate phosphate dikinase [K01006; EC 2.7.9.1]
plsX (IE4771_CH01583): phosphate acyltransferase [K03621; EC 2.3.1.274]

[Modules complete in this genome]
Valine/isoleucine biosynthesis, pyruvate => valine / 2-oxobutanoate => isoleucine (M00019)
Cysteine biosynthesis, serine => cysteine (M00021)
Shikimate pathway, phosphoenolpyruvate + erythrose-4P => chorismate (M00022)
Tryptophan biosynthesis, chorismate => tryptophan (M00023)
Phenylalanine biosynthesis, chorismate => phenylpyruvate => phenylalanine (M00024)
Histidine biosynthesis, PRPP => histidine (M00026)
Tyrosine biosynthesis, chorismate => arogenate => tyrosine (M00040)
Glyoxylate cycle (M00012)
Threonine biosynthesis, aspartate => homoserine => threonine (M00018)
Trehalose biosynthesis, D-glucose-1P => trehalose (M00565)
Leucine biosynthesis, 2-oxoisovalerate => 2-oxoisocaproate (M00432)
dTDP-L-Rha biosynthesis, Glc-1P => dTDP-L-Rha (M00793)
